CoA synthesis in Staphylococcus aureus M0978
Subsystem of AGORA2 Staphylococcus aureus M0978, a genome-scale metabolic model of Staphylococcus aureus M0978, version 2.01. It holds 11 reactions and 10 genes.

- apoprotein + CoA → acyl carrier protein + H+ + adenosine 3,5-bismonophosphate(4-) in the cytosol. acyl-carrier protein synthase (EC 2.7.8.7), encoded by WUO_RS12520.
- 3-methyl-2-oxobutanoate + H2O + 5,10-Methylenetetrahydrofolate → 2-Dehydropantoate + 5,6,7,8-Tetrahydrofolate in the cytosol. 3-methyl-2-oxobutanoate hydroxymethyltransferase (EC 2.1.2.11), encoded by 1169257.3.2191.peg.
- 2-Dehydropantoate + H+ + NADPH → NADP+ + (R)-Pantoate in the cytosol. 2-dehydropantoate 2-reductase (EC 1.1.1.169), encoded by 1169257.3.2037.peg or 1169257.3.2192.peg.
- beta-alanine + ATP + (R)-Pantoate → AMP + H+ + (R)-Pantothenate + Diphosphate in the cytosol. pantothenate synthase (EC 6.3.2.1), encoded by 1169257.3.2190.peg.
- ATP + (R)-Pantothenate → D-4-Phosphopantothenate + ADP + H+ in the cytosol. Pantothenate Kinase (EC 2.7.1.33), encoded by 1169257.3.1730_8.peg.
- D-4-Phosphopantothenate + ATP + L-cysteine → N-((R)-4-Phosphopantothenoyl)-L-cysteine + AMP + H+ + Diphosphate in the cytosol. Phosphopantothenate-Cysteine Ligase (EC 6.3.2.-, 6.3.2.5), encoded by WUO_RS07915.
- N-((R)-4-Phosphopantothenoyl)-L-cysteine + H+ → CO2 + Pantetheine 4-phosphate in the cytosol. Phosphopantothenoylcysteine Decarboxylase (EC 4.1.1.36), encoded by 1169257.3.768.peg.
- ATP + H+ + Pantetheine 4-phosphate → Dephospho-CoA + Diphosphate in the cytosol. Phosphopantetheine Adenylyltransferase (Ec 2.7.7.3), encoded by 1169257.3.664_15.peg.
- ATP + Dephospho-CoA → ADP + CoA + H+ in the cytosol. Dephospho Coenzyme A Kinase (EC 2.7.1.24), encoded by 1169257.3.1307_12.peg.
- ATP + pantetheine ⇌ ADP + H+ + Pantetheine 4-phosphate in the cytosol. ATP:Pantothenate 4-Phosphotransferase (EC 2.7.1.33), encoded by 1169257.3.1730_8.peg.
- D-4-Phosphopantothenate + CTP + L-cysteine → N-((R)-4-Phosphopantothenoyl)-L-cysteine + CMP + H+ + Diphosphate in the cytosol. (R)-4-Phosphopantothenate:L-Cysteine Ligase Ec:6.3.2.5, encoded by 1169257.3.768.peg.

Genes: WUO_RS12520, 1169257.3.1307_12.peg, 1169257.3.2037.peg, 1169257.3.2192.peg, 1169257.3.2191.peg, 1169257.3.2190.peg, 1169257.3.1730_8.peg, 1169257.3.768.peg, WUO_RS07915, 1169257.3.664_15.peg